Reactions with no subsystem in Bacillus megaterium (strain ATCC 12872 / QMB1551) (part 6 of 7)
Subsystem of Path2Models BMID000000140553, a genome-scale metabolic model of Bacillus megaterium (strain ATCC 12872 / QMB1551). It holds 934 reactions and 754 genes.

- thioredoxin ⇌ thioredoxin disulfide + 2 e(-) in the intracellular. MNXR64198_i, no gene assigned.
- H(+) + thioredoxin + glycine + phosphate ⇌ thioredoxin disulfide + NH4(+) + H2O + acetyl phosphate(2-) in the intracellular. acetyl-phosphate ammonia:thioredoxin disulfide oxidoreductase(glycine-forming) (EC 1.21.4.2), no gene assigned.
- H2O + cystine zwitterion ⇌ NH4(+) + pyruvate + 3-disulfanyl-L-alanine zwitterion in the intracellular. MNXR37072_i (EC 4.4.1.-), encoded by MetaCyc_GHSY_4594_MONOMER.
- alpha-aminobutyric acid + H2O ⇌ 2-oxobutanoate + NH4(+) + 2 H(+) in the intracellular. RXN-14033, encoded by MetaCyc_GHSY_1531_MONOMER or MetaCyc_GHSY_4594_MONOMER.
- H(+) + 2-oxobutanoate + NADPH ⇌ 2-hydroxybutyrate + NADP(+) in the intracellular. MNXR63181_i (EC 1.1.1.272), encoded by MetaCyc_GHSY_361_MONOMER.
- H(+) + a quinone + NADPH ⇌ a quinol + NADP(+) in the intracellular. NADPH:quinone oxidoreductase (EC 1.6.5.10, 1.6.5.2), encoded by MetaCyc_GHSY_540_MONOMER or MetaCyc_GHSY_4965_MONOMER or MetaCyc_GHSY_4971_MONOMER.
- a quinone + (S)-malate ⇌ a quinol + oxaloacetate in the intracellular. MNXR37177_i (EC 1.1.5.4), encoded by MetaCyc_GHSY_2747_MONOMER or MetaCyc_GHSY_2842_MONOMER.
- a menaquinol + oxaloacetate ⇌ a menaquinone + (S)-malate in the intracellular. MNXR52452_i (EC 1.1.5.4), encoded by MetaCyc_GHSY_2747_MONOMER or MetaCyc_GHSY_2842_MONOMER.
- orotate + a menaquinol ⇌ (S)-dihydroorotate + a menaquinone in the intracellular. MNXR52443_i (EC 1.3.5.2), encoded by MetaCyc_GHSY_4251_MONOMER or MetaCyc_GHSY_4423_MONOMER.
- protoporphyrinogen(2-) + 3 a menaquinone ⇌ 3 a menaquinol + Protoporphyrin in the intracellular. MNXR63934_i (EC 1.3.5.3), no gene assigned.
- H2O + dinitrogen oxide + a menaquinone ⇌ 2 nitric oxide + a menaquinol in the intracellular. MNXR62553_i (EC 1.7.5.2), encoded by MetaCyc_GHSY_2166_MONOMER.
- succinate(2-) + a menaquinone ⇌ a menaquinol + fumarate(2-) in the intracellular. MNXR52112_i (EC 1.3.5.4), encoded by MetaCyc_GHSY_4724_MONOMER.
- L-canavanine + fumarate(2-) ⇌ canavaninosuccinate in the intracellular. MNXR22505_i (EC 4.3.2.1), encoded by MetaCyc_GHSY_4789_MONOMER.
- H(+) + canavaninosuccinate + diphosphate(3-) + AMP ⇌ O-ureidohomoserine + ATP + L-aspartate(1-) in the intracellular. MNXR20784_i (EC 6.3.4.5), encoded by MetaCyc_GHSY_4790_MONOMER.
- H2O + 2 an oxidized pseudoazurin + dinitrogen oxide ⇌ 2 H(+) + a reduced pseudoazurin + 2 nitric oxide in the intracellular. MNXR22275_i (EC 1.7.9.-), encoded by MetaCyc_GHSY_2166_MONOMER.
- H2O + 2 ferricytochrome c + dinitrogen oxide ⇌ 2 H(+) + 2 a reduced c-type cytochrome + 2 nitric oxide in the intracellular. MNXR62050_i (EC 1.7.2.5), encoded by MetaCyc_GHSY_2166_MONOMER.
- H2O + 2 ferricytochrome c + dinitrogen ⇌ 2 H(+) + 2 a reduced c-type cytochrome + dinitrogen oxide in the intracellular. MNXR62554_i (EC 1.7.2.4), no gene assigned.
- H2O + nitric oxide + ferricytochrome c ⇌ 2 H(+) + nitrite + a reduced c-type cytochrome in the intracellular. MNXR62051_i (EC 1.7.2.1), no gene assigned.
- 3 H(+) + a reduced c-type cytochrome + nitric oxide ⇌ ferricytochrome c + hydroxylamine in the intracellular. MNXR63083_i (EC 1.7.2.-), no gene assigned.
- 2 H2O + 4 ferricytochrome c ⇌ 4 a reduced c-type cytochrome + dioxygen in the intracellular. MNXR61914_i (EC 1.9.3.1), encoded by MetaCyc_GHSY_1372_MONOMER or MetaCyc_GHSY_1373_MONOMER or MetaCyc_GHSY_1374_MONOMER or MetaCyc_GHSY_1375_MONOMER or MetaCyc_GHSY_1376_MONOMER or MetaCyc_GHSY_1709_MONOMER or MetaCyc_GHSY_4082_MONOMER.
- H(+) + H2O + (3,4-dihydroxyphenyl)acetate + FAD ⇌ H(+) + FADH2 + dioxygen + 4-hydroxyphenylacetate in the intracellular. MNXR63548_i (EC 1.14.14.9), encoded by MetaCyc_GHSY_2417_MONOMER or MetaCyc_GHSY_3596_MONOMER.
- H2O + NAD(+) + precorrin-3B ⇌ H(+) + NADH(2-) + precorrin-3A(7-) + dioxygen in the intracellular. MNXR37261_i (EC 1.14.13.83), no gene assigned.
- H2O + NAD(+) + 3-dimethylsulfoniopropionaldehyde ⇌ 2 H(+) + NADH(2-) + S,S-dimethyl-beta-propiothetin in the intracellular. MNXR24001_i (EC 1.2.1.3), encoded by MetaCyc_GHSY_952_MONOMER or MetaCyc_GHSY_978_MONOMER or MetaCyc_GHSY_1851_MONOMER or MetaCyc_GHSY_2038_MONOMER or MetaCyc_GHSY_2374_MONOMER or MetaCyc_GHSY_3373_MONOMER or MetaCyc_GHSY_3590_MONOMER or MetaCyc_GHSY_3643_MONOMER or MetaCyc_GHSY_1564_MONOMER or MetaCyc_GHSY_1891_MONOMER.
- H2O + D-glyceraldehyde 3-phosphate + NAD(+) ⇌ 2 H(+) + NADH(2-) + 3-phospho-D-glycerate in the intracellular. MNXR22555_i (EC 1.2.1.3), encoded by MetaCyc_GHSY_952_MONOMER or MetaCyc_GHSY_978_MONOMER or MetaCyc_GHSY_1851_MONOMER or MetaCyc_GHSY_2038_MONOMER or MetaCyc_GHSY_2374_MONOMER or MetaCyc_GHSY_3373_MONOMER or MetaCyc_GHSY_3590_MONOMER or MetaCyc_GHSY_3643_MONOMER or MetaCyc_GHSY_1564_MONOMER or MetaCyc_GHSY_1891_MONOMER.
- H(+) + NADH(2-) + oxalatosuccinate(3-) ⇌ D-threo-isocitrate(3-) + NAD(+) in the intracellular. MNXR5767_i (EC 1.1.1.-, 1.1.1.41), encoded by MetaCyc_GHSY_1620_MONOMER.
- H2O + cis-aconitate(3-) ⇌ D-threo-isocitrate(3-) in the intracellular. MNXR444_i (EC 4.2.1.3), encoded by MetaCyc_GHSY_2557_MONOMER.
- citrate ⇌ D-threo-isocitrate(3-) in the intracellular. RXN-14047, encoded by MetaCyc_GHSY_2557_MONOMER.
- D-threo-isocitrate(3-) ⇌ succinate(2-) + glyoxylate in the intracellular. MNXR3074_i (EC 4.1.3.1), encoded by MetaCyc_GHSY_634_MONOMER.
- H2O + N-ethylglycine zwitterion + dioxygen ⇌ hydrogen peroxide + glyoxylate + ethylamine in the intracellular. N-ethylglycine:oxygen oxidoreductase (deaminating) (EC 1.4.3.19), encoded by MetaCyc_GHSY_549_MONOMER.
- H2O + sarcosine + dioxygen ⇌ hydrogen peroxide + methylammonium + glyoxylate in the intracellular. sarcosine:oxygen oxidoreductase (deaminating) (EC 1.4.3.19), encoded by MetaCyc_GHSY_549_MONOMER.
- H(+) + 2-iminoacetate + H2O ⇌ NH4(+) + glyoxylate in the intracellular. MNXR62931_i (EC 1.4.3.19), no gene assigned.
- an alkylamine + a [protein]-L-glutamine ⇌ NH4(+) + a protein-N5-alkylglutamine in the intracellular. MNXR61515_i (EC 2.3.2.13), encoded by MetaCyc_GHSY_2447_MONOMER.
- H2O + 4-aminoimidazole ⇌ 2 H(+) + NH4(+) + 4-imidazolone in the intracellular. MNXR37249_i (EC 3.5.4.8), no gene assigned.
- H(+) + H2O + 4-imidazolone ⇌ N-formimidoylglycine zwitterion in the intracellular. MNXR37275_i (EC 3.5.2.-), no gene assigned.
- H2O + a [protein]-L-glutamine ⇌ NH4(+) + peptidyl-glutamate in the intracellular. MNXR61902_i (EC 3.5.1.44), encoded by MetaCyc_GHSY_4168_MONOMER.
- H(+) + NH4(+) ⇌ NH4(+) in the intracellular. MNXR24226_i, no gene assigned.
- H(+) + N-acetylmuramoyl-L-alanyl-D-glutamyl-L-lysyl-D-alanine-diphosphoundecaprenyl-N-acetylglucosamine + NH4(+) ⇌ H(+) + N-acetylmuramoyl-L-alanyl-D-isoglutaminyl-L-lysyl-D-alanyl-diphosphoundecaprenyl-N-acetylglucosamine + H2O in the intracellular. MNXR21404_i, no gene assigned.
- H(+) + N-acetylmuramoyl-L-alanyl-D-isoglutaminyl-N-(β-D-asparatyl)-L-lysyl-D-alanine-diphosphoundecaprenyl-N-acetylglucosamine + ADP + phosphate ⇌ N-acetylmuramoyl-L-alanyl-D-isoglutaminyl-L-lysyl-D-alanyl-diphosphoundecaprenyl-N-acetylglucosamine + ATP + D-aspartate(1-) in the intracellular. MNXR21403_i (EC 6.3.1.12), no gene assigned.
- 4 H(+) + H2O + 4 porphobilinogen(1-) ⇌ 4 H(+) + 4 NH4(+) + hydroxymethylbilane in the intracellular. MNXR37222_i (EC 2.5.1.61), encoded by MetaCyc_GHSY_4684_MONOMER.
- H2O + uroporphyrinogen III(8-) ⇌ hydroxymethylbilane in the intracellular. MNXR32575_i (EC 4.2.1.75), encoded by MetaCyc_GHSY_2484_MONOMER or MetaCyc_GHSY_4683_MONOMER.
- H(+) + succinate(2-) + cystathionine ⇌ L-cysteine zwitterion + O-succinyl-L-homoserinate(1-) in the intracellular. R02508 (EC 2.5.1.48), encoded by BMQ_1415 or BMQ_1886.
- (5-hydroxyindol-3-yl)acetaldehyde + L-cysteine zwitterion ⇌ 5-hydroxyindole thiazolidine carboxylate + H2O in the intracellular. MNXR21031_i, no gene assigned.
- 3-oxo monocarboxylic acid + succinyl-CoA ⇌ 3-oxo-fatty acyl-CoA(4-) + succinate(2-) in the intracellular. MNXR61630_i (EC 2.8.3.5), encoded by MetaCyc_GHSY_4405_MONOMER or MetaCyc_GHSY_4406_MONOMER or MetaCyc_GHSY_2369_MONOMER or MetaCyc_GHSY_2370_MONOMER or MetaCyc_GHSY_4043_MONOMER.
- H(+) + oxalatosuccinate(3-) + NADPH ⇌ D-threo-isocitrate(3-) + NADP(+) in the intracellular. MNXR5632_i (EC 1.1.1.-, 1.1.1.42), encoded by MetaCyc_GHSY_1620_MONOMER or MetaCyc_GHSY_4769_MONOMER.
- D-threo-isocitrate(3-) + NADP(+) ⇌ CO(2) + 2-oxoglutarate + NADPH in the intracellular. MNXR3069_i (EC 1.1.1.42), encoded by MetaCyc_GHSY_1620_MONOMER or MetaCyc_GHSY_4769_MONOMER.
- H(+) + a 2(R)-hydroperoxy fatty acid ⇌ CO(2) + H2O + fatty aldehyde in the intracellular. MNXR63219_i, no gene assigned.
- NADH(2-) + CO(2) + D-ribulose 5-phosphate(2-) ⇌ 6-phosphonatooxy-D-gluconate + NAD(+) in the intracellular. MNXR22552_i (EC 1.1.1.-), encoded by MetaCyc_GHSY_5211_MONOMER.
- H(+) + NADH(2-) + 3-dehydro-2-deoxy-D-gluconate ⇌ 2-deoxy-D-gluconate + NAD(+) in the intracellular. R04049 (EC 1.1.1.125), encoded by MetaCyc_GHSY_2818_MONOMER.
- H(+) + NADH(2-) + D-proline zwitterion ⇌ 5-aminopentanoate + NAD(+) in the intracellular. MNXR11142_i (EC 1.21.4.-, 1.21.4.1), no gene assigned.
- H(+) + NADH(2-) + 3-oxodecanoyl-CoA ⇌ (S)-3-hydroxydecanoyl-CoA + NAD(+) in the intracellular. MNXR62610_i (EC 1.1.1.35), encoded by MetaCyc_GHSY_5007_MONOMER or MetaCyc_GHSY_2357_MONOMER or MetaCyc_GHSY_4732_MONOMER.
- H(+) + NADH(2-) + 3-oxohexanoyl-CoA ⇌ (S)-3-hydroxyhexanoyl-CoA + NAD(+) in the intracellular. MNXR62629_i (EC 1.1.1.35), encoded by MetaCyc_GHSY_5007_MONOMER or MetaCyc_GHSY_2357_MONOMER or MetaCyc_GHSY_4732_MONOMER.
- H(+) + NADH(2-) + 4-hydroxybenzoyl-acetyl-CoA ⇌ 3-(4-hydroxyphenyl)-3-hydroxy-propionyl-CoA + NAD(+) in the intracellular. MNXR21331_i (EC 1.1.1.35), encoded by MetaCyc_GHSY_5007_MONOMER or MetaCyc_GHSY_2357_MONOMER or MetaCyc_GHSY_4732_MONOMER.
- H2O + 4-coumaroyl-CoA ⇌ 3-(4-hydroxyphenyl)-3-hydroxy-propionyl-CoA in the intracellular. MNXR21330_i (EC 4.2.1.17), encoded by MetaCyc_GHSY_5007_MONOMER or MetaCyc_GHSY_572_MONOMER or MetaCyc_GHSY_610_MONOMER or MetaCyc_GHSY_2358_MONOMER or MetaCyc_GHSY_2364_MONOMER or MetaCyc_GHSY_4292_MONOMER.
- H(+) + NADH(2-) + 3-[(3aS,4S,5R,7aS)-5-hydroxy-7a-methyl-1-oxo-octahydro-1H-inden-4-yl]-3-oxopropanoyl-CoA ⇌ NAD(+) + 3-[(3aS,4S,5R,7aS)-5-hydroxy-7a-methyl-1-oxo-octahydro-1H-inden-4-yl]-3-hydroxypropanoyl-CoA in the intracellular. MNXR22345_i (EC 1.1.1.35), encoded by MetaCyc_GHSY_5007_MONOMER or MetaCyc_GHSY_2357_MONOMER or MetaCyc_GHSY_4732_MONOMER.
- H2O + (2E)-3-[(3aS,4S,5R,7aS)-5-hydroxy-7a-methyl-1-oxo-octahydro-1H-inden-4-yl]prop-2-enoyl-CoA ⇌ 3-[(3aS,4S,5R,7aS)-5-hydroxy-7a-methyl-1-oxo-octahydro-1H-inden-4-yl]-3-hydroxypropanoyl-CoA in the intracellular. MNXR22344_i (EC 4.2.1.-), no gene assigned.
- DNA + NAD(+) + (deoxynucleotides)(m) ⇌ AMP + beta-nicotinamide D-ribonucleotide + (deoxynucleotides)(m) in the intracellular. MNXR61938_i (EC 6.5.1.2), encoded by MetaCyc_GHSY_295_MONOMER.
- H(+) + NADH(2-) + 3,24-dioxocholest-4-en-26-oyl-CoA ⇌ NAD(+) + 24-hydroxy-3-oxocholest-4-en-26-oyl-CoA in the intracellular. MNXR22320_i (EC 1.1.1.35), encoded by MetaCyc_GHSY_5007_MONOMER or MetaCyc_GHSY_2357_MONOMER or MetaCyc_GHSY_4732_MONOMER.
- H2O + 3-oxocholest-4,24-dien-26-oyl-CoA ⇌ 24-hydroxy-3-oxocholest-4-en-26-oyl-CoA in the intracellular. MNXR22319_i (EC 4.2.1.-), no gene assigned.
- H(+) + malonate(2-) ⇌ CO(2) + acetate in the intracellular. malonate carboxy-lyase (biotin-independent/biotin-dependent) (EC 4.1.1.88, 4.1.1.89), encoded by MetaCyc_GHSY_796_MONOMER.
- precorrin-6B + S-adenosyl-L-methionine ⇌ precorrin-7: C44H52N4O14 + S-adenosyl-L-homocysteine + CO(2) + 3 H(+) in the intracellular. RXN-13824, encoded by MetaCyc_GHSY_2614_MONOMER.
- H(+) + S-adenosyl-L-homocysteine + cobalt-precorrin-3 ⇌ S-adenosyl-L-methionine + cobalt-precorrin-2 in the intracellular. MNXR37815_i (EC 2.1.1.151), encoded by MetaCyc_GHSY_2613_MONOMER.
- S-adenosyl-L-homocysteine + N7-methylguanine46 in tRNA ⇌ guanine46 in tRNA + S-adenosyl-L-methionine in the intracellular. MNXR24845_i (EC 2.1.1.33), encoded by MetaCyc_GHSY_4834_MONOMER.
- H(+) + S-adenosyl-L-methionine + cobalt-precorrin-3 ⇌ S-adenosyl-L-homocysteine + cobalt-precorrin-4 in the intracellular. MNXR37816_i (EC 2.1.1.131), encoded by MetaCyc_GHSY_2619_MONOMER.
- S-adenosyl-L-homocysteine + cobalt-precorrin-5A ⇌ S-adenosyl-L-methionine + cobalt-precorrin-4 in the intracellular. MNXR37817_i (EC 2.1.1.133), encoded by MetaCyc_GHSY_2612_MONOMER.
- 2 H(+) + precorrin-4(8-) + S-adenosyl-L-homocysteine ⇌ S-adenosyl-L-methionine + precorrin-3B in the intracellular. MNXR36765_i (EC 2.1.1.131), encoded by MetaCyc_GHSY_2619_MONOMER.
- precorrin-7: C44H52N4O14 + S-adenosyl-L-methionine ⇌ precorrin-8X(7-) + S-adenosyl-L-homocysteine + 2 H(+) in the intracellular. RXN-13826, encoded by MetaCyc_GHSY_2614_MONOMER.
- S-adenosyl-L-homocysteine + a methylated methyl acceptor ⇌ S-adenosyl-L-methionine + a demethylated methyl acceptor in the intracellular. MNXR49698_i (EC 2.1.1.-), no gene assigned.
- 2 H(+) + riboflavin + NADPH ⇌ H(+) + reduced riboflavin + NADP(+) in the intracellular. reduced-riboflavin:NADP+ oxidoreductase (EC 1.5.1.30, 1.5.1.41), encoded by MetaCyc_GHSY_918_MONOMER or MetaCyc_GHSY_2501_MONOMER or MetaCyc_GHSY_2966_MONOMER or MetaCyc_GHSY_3033_MONOMER or MetaCyc_GHSY_3670_MONOMER or MetaCyc_GHSY_4714_MONOMER or MetaCyc_GHSY_5091_MONOMER or MetaCyc_GHSY_3022_MONOMER.
- H2O + NADP(+) + Tetrachlorohydroquinone ⇌ H(+) + 2,3,5,6-tetrachlorophenol + dioxygen + NADPH in the intracellular. tetrachlorophenol,NADPH:oxygen oxidoreductase (hydroxylating) (EC 1.14.13.50), encoded by MetaCyc_GHSY_2893_MONOMER.
- H(+) + 2-iminoacetate + hydrogen peroxide ⇌ glycine + dioxygen in the intracellular. MNXR22261_i (EC 1.4.3.19), encoded by MetaCyc_GHSY_549_MONOMER.
- H(+) + 2 nitrate + NADP(+) ⇌ 2 nitric oxide + 2 dioxygen + NADPH in the intracellular. nitric oxide, NADPH2:oxygen oxidoreductase (EC 1.14.12.17), encoded by MetaCyc_GHSY_365_MONOMER.
- H(+) + H2O + glycolaldehyde + flavin mononucleotide + HSO(3)(-) ⇌ 2-hydroxyethane-1-sulfonate + FMNH2 + dioxygen in the intracellular. MNXR55404_i (EC 1.14.14.5), encoded by MetaCyc_GHSY_872_MONOMER or MetaCyc_GHSY_2883_MONOMER or MetaCyc_GHSY_4713_MONOMER.
- H(+) + butanal + H2O + flavin mononucleotide + HSO(3)(-) ⇌ FMNH2 + dioxygen + butane-1-sulfonate in the intracellular. MNXR55407_i (EC 1.14.14.5), no gene assigned.
- (4S)-4-hydroxy-2,3,4,5-tetrahydro-(2S)-dipicolinate + NADPH + H(+) ⇌ (S)-2,3,4,5-tetrahydrodipicolinate(2-) + NADP(+) + H2O in the intracellular. RXN-14014, encoded by MetaCyc_GHSY_1384_MONOMER.
- a quinone + NADPH ⇌ NADP(+) + semiquinone in the intracellular. NADPH2:quinone oxidoreductase (EC 1.6.5.5), encoded by MetaCyc_GHSY_540_MONOMER or MetaCyc_GHSY_2718_MONOMER.
- H(+) + NADPH + 2,5-didehydro-D-gluconate ⇌ NADP(+) + 2-dehydro-D-gluconate in the intracellular. 2-dehydro-D-gluconate:NADP+ 2-oxidoreductase (EC 1.1.1.274), encoded by MetaCyc_GHSY_1065_MONOMER or MetaCyc_GHSY_1533_MONOMER or MetaCyc_GHSY_1613_MONOMER.
- H(+) + a 2-oxocarboxylate + NADPH ⇌ NADP(+) + a D-2-hydroxyacid in the intracellular. MNXR61445_i (EC 1.1.1.272), encoded by MetaCyc_GHSY_361_MONOMER.
- H(+) + NADPH + precorrin-6A ⇌ NADP(+) + precorrin-6B in the intracellular. MNXR32099_i (EC 1.3.1.54), encoded by MetaCyc_GHSY_2617_MONOMER.
- H(+) + (S)-2-hydroxy-2-ethyl-3-oxobutanoate + NADPH ⇌ (2R,3R)-2,3-dihydroxy-3-methylpentanoate + NADP(+) in the intracellular. MNXR3146_i (EC 1.1.1.86), encoded by MetaCyc_GHSY_4698_MONOMER.
- NADH(2-) + H2O ⇌ (6S)-6beta-hydroxy-1,4,5,6-tetrahydronicotinamide adenine dinucleotide in the intracellular. MNXR22348_i, no gene assigned.
- NADH(2-) + H2O ⇌ (6R)-6beta-hydroxy-1,4,5,6-tetrahydronicotinamide adenine dinucleotide in the intracellular. MNXR22349_i, no gene assigned.
- pyruvate + hydroxylamine ⇌ H2O + pyruvate oxime in the intracellular. MNXR22557_i, no gene assigned.
- orotate + an electron-transfer-related quinol ⇌ (S)-dihydroorotate + an electron-transfer-related quinone in the intracellular. MNXR49242_i (EC 1.3.5.2), encoded by MetaCyc_GHSY_4251_MONOMER or MetaCyc_GHSY_4423_MONOMER.
- pyruvate + an electron-transfer-related quinol ⇌ an electron-transfer-related quinone + (R)-lactate in the intracellular. MNXR49244_i (EC 1.1.5.-), no gene assigned.
- glycerone phosphate + an electron-transfer-related quinol ⇌ an electron-transfer-related quinone + sn-glycerol 3-phosphate(2-) in the intracellular. MNXR49865_i (EC 1.1.5.3), encoded by MetaCyc_GHSY_532_MONOMER.
- hexadecanedioyl-CoA: C37H60N7O19P3S + sn-glycerol 3-phosphate(2-) ⇌ CoA + 1-C16:0-DCA-2-LPA: C19H35O9P in the intracellular. RXN-13805, encoded by MetaCyc_GHSY_4223_MONOMER or MetaCyc_GHSY_2546_MONOMER.
- sn-glycerol 1-phosphate(2-) + a diacylglycerol prolipoprotein ⇌ a prolipoprotein + sn-glycerol 3-phosphate(2-) in the intracellular. MNXR63856_i, encoded by MetaCyc_GHSY_5074_MONOMER.
- a prolipoprotein + H2O ⇌ a cleaved lipoprotein signal peptide + lipoprotein in the intracellular. MNXR61799_i (EC 3.4.23.36), encoded by MetaCyc_GHSY_4259_MONOMER.
- Ubiquinone-8 + sn-glycerol 3-phosphate(2-) ⇌ ubiquinol-8 + glycerone phosphate in the intracellular. MNXR55516_i (EC 1.1.5.3, 1.1.99.5), encoded by MetaCyc_GHSY_532_MONOMER.
- oxaloacetate ⇌ oxaloacetate in the intracellular. Oxaloacetate keto-enol-isomerase (EC 5.3.2.2), encoded by MetaCyc_GHSY_507_MONOMER.
- thioredoxin + a protein-L-methionine-(S)-S-oxide ⇌ thioredoxin disulfide + H2O + L-methionine zwitterion in the intracellular. MNXR63596_i (EC 1.8.4.11), encoded by MetaCyc_GHSY_357_MONOMER or MetaCyc_GHSY_1216_MONOMER or MetaCyc_GHSY_2046_MONOMER.
- H(+) + thioredoxin disulfide + HSO(3)(-) + hydrogen sulfide ⇌ thioredoxin + trioxidosulfanidosulfate(1-) in the intracellular. MNXR63944_i (EC 2.8.1.-), encoded by MetaCyc_GHSY_1973_MONOMER.
- ribonucleoside diphosphate + an uncharged tRNA ⇌ a tRNA precursor with a short 3' extension + phosphate in the intracellular. MNXR38000_i (EC 2.7.7.56), encoded by MetaCyc_GHSY_4704_MONOMER.
- a tRNA precursor with a 5' extension and a short 3' extension ⇌ a single-stranded RNA + a tRNA precursor with a short 3' extension in the intracellular. MNXR19665_i (EC 3.1.26.5), encoded by MetaCyc_GHSY_1340_MONOMER or MetaCyc_GHSY_5283_MONOMER.
- a tRNA precursor with a 5' extension ⇌ a single-stranded RNA + an uncharged tRNA in the intracellular. MNXR24308_i (EC 3.1.26.5), encoded by MetaCyc_GHSY_1340_MONOMER or MetaCyc_GHSY_5283_MONOMER.
- RNase III mRNA processing substrate ⇌ RNase III processing product mRNA + 2 a single-stranded RNA in the intracellular. MNXR19663_i (EC 3.1.26.3), encoded by MetaCyc_GHSY_1340_MONOMER or MetaCyc_GHSY_4219_MONOMER.
- RNase E degradation substrate mRNA ⇌ a single-stranded RNA in the intracellular. MNXR19661_i (EC 3.1.26.12), encoded by MetaCyc_GHSY_1340_MONOMER.
- RNase E mRNA processing substrate ⇌ RNase E processing product mRNA + a single-stranded RNA in the intracellular. MNXR24321_i (EC 3.1.26.12), encoded by MetaCyc_GHSY_1340_MONOMER.
- 5S rRNA + 2 a single-stranded RNA ⇌ 9S rRNA in the intracellular. MNXR24322_i (EC 3.1.26.12), encoded by MetaCyc_GHSY_1340_MONOMER.
- RNase G degradation substrate mRNA ⇌ 2 a single-stranded RNA in the intracellular. MNXR24323_i (EC 3.1.26.12), encoded by MetaCyc_GHSY_1340_MONOMER.
- a tRNA precursor with a short 3' extension ⇌ an uncharged tRNA + a nucleoside monophosphate in the intracellular. MNXR38002_i (EC 3.1.13.5), no gene assigned.
- RNase R degradation substrate RNA: + H2O ⇌ a nucleoside monophosphate + a diribonucleotide: in the intracellular. RXN0-7023, encoded by MetaCyc_GHSY_5043_MONOMER.
- H2O + single-stranded DNA ⇌ a single-stranded oligodeoxyribonucleotide + a nucleoside monophosphate in the intracellular. MNXR61637_i (EC 3.1.11.6), encoded by MetaCyc_GHSY_4457_MONOMER or MetaCyc_GHSY_4458_MONOMER.
- H2O + oligonucleotide ⇌ a nucleoside monophosphate in the intracellular. MNXR61639_i (EC 3.1.13.3), encoded by MetaCyc_GHSY_4782_MONOMER.
- H2O + a nucleoside monophosphate ⇌ ribonucleoside + phosphate in the intracellular. 5'-ribonucleotide phosphohydrolase (EC 3.1.3.31, 3.1.3.5), encoded by MetaCyc_GHSY_3153_MONOMER.
- H2O + a nucleotide ⇌ ribonucleoside + phosphate in the intracellular. Nucleotide phosphohydrolase (EC 3.1.3.31), encoded by MetaCyc_GHSY_4529_MONOMER.
- a tRNA precursor with a 5' extension and a short 3' extension ⇌ a tRNA precursor with a 5' extension + a nucleoside monophosphate in the intracellular. MNXR38001_i (EC 3.1.13.5), no gene assigned.
- a tRNA precursor with a 5' extension and a long 3' trailer ⇌ a tRNA precursor with a 5' extension + a nucleoside monophosphate in the intracellular. MNXR37944_i (EC 3.1.13.1), encoded by MetaCyc_GHSY_5043_MONOMER.
- ribonucleoside diphosphate + a tRNA precursor with a 5' extension ⇌ a tRNA precursor with a 5' extension and a short 3' extension + phosphate in the intracellular. MNXR37999_i (EC 2.7.7.56), encoded by MetaCyc_GHSY_4704_MONOMER.
- a polycistronic tRNA precursor ⇌ a tRNA precursor with a 5' extension and a short 3' extension + a polycistronic tRNA precursor in the intracellular. MNXR24313_i (EC 3.1.26.12), encoded by MetaCyc_GHSY_1340_MONOMER.
- a tRNA precursor with a 5' extension and a long 3' trailer ⇌ a tRNA precursor with a 5' extension and a short 3' extension + a nucleoside monophosphate in the intracellular. MNXR37998_i (EC 3.1.13.1), encoded by MetaCyc_GHSY_1340_MONOMER.
- H2O + a RNA-DNA hybrid ⇌ DNA + a nucleoside monophosphate in the intracellular. MNXR61655_i (EC 3.1.26.4), encoded by MetaCyc_GHSY_1464_MONOMER or MetaCyc_GHSY_1465_MONOMER or MetaCyc_GHSY_4206_MONOMER.
- a nucleoside monophosphate ⇌ RNase II degradation substrate mRNA in the intracellular. MNXR36848_i (EC 3.1.13.1), encoded by MetaCyc_GHSY_1340_MONOMER.
- DNA ⇌ DNA + a nucleoside monophosphate in the intracellular. MNXR36846_i (EC 3.1.11.2), encoded by MetaCyc_GHSY_2691_MONOMER.
- 2'-deoxyribonucleoside triphosphate + DNA ⇌ diphosphate(3-) + DNA in the intracellular. Deoxynucleoside triphosphate:DNA deoxynucleotidyltransferase (EC 2.7.7.31, 2.7.7.49, 2.7.7.7), encoded by MetaCyc_GHSY_5710_MONOMER or MetaCyc_GHSY_5336_MONOMER or MetaCyc_GHSY_1837_MONOMER or MetaCyc_GHSY_2_MONOMER or MetaCyc_GHSY_24_MONOMER or MetaCyc_GHSY_50_MONOMER or MetaCyc_GHSY_1836_MONOMER or MetaCyc_GHSY_2009_MONOMER or MetaCyc_GHSY_2274_MONOMER or MetaCyc_GHSY_2315_MONOMER or MetaCyc_GHSY_4156_MONOMER or MetaCyc_GHSY_4573_MONOMER or MetaCyc_GHSY_4738_MONOMER or MetaCyc_GHSY_4764_MONOMER or MetaCyc_GHSY_4779_MONOMER.
- DNA + 2,6-diamino-5-formamido-4-hydroxypyrimidine ⇌ a DNA containing ring-opened 7-methylguanine + H2O in the intracellular. MNXR36914_i (EC 3.2.2.23), encoded by MetaCyc_GHSY_4763_MONOMER.
- H2O + DNA ⇌ a 5'-phospho terminated DNA + a 3'-hydroxy terminated DNA in the intracellular. MNXR61647_i (EC 3.1.21.7), encoded by MetaCyc_GHSY_58_MONOMER or MetaCyc_GHSY_2669_MONOMER.
- H(+) + diphosphate(3-) + GTP ⇌ H(+) + guanosine 3'-diphosphate 5'-triphosphate + H2O in the intracellular. MNXR63945_i (EC 3.1.7.2), encoded by MetaCyc_GHSY_4631_MONOMER.
- a 2-methyl branched 2,3,4-saturated fatty acid: + CoA + ATP ⇌ a 2-methyl branched 2,3,4-saturated fatty acyl-CoA: + diphosphate(3-) + AMP in the intracellular. RXN66-483, encoded by MetaCyc_GHSY_609_MONOMER or MetaCyc_GHSY_2355_MONOMER or MetaCyc_GHSY_4734_MONOMER.
- diphosphate(3-) + AMP + linoleoyl-CoA(4-) ⇌ CoA + linoleate + ATP in the intracellular. MNXR2015_i (EC 6.2.1.3), encoded by MetaCyc_GHSY_609_MONOMER or MetaCyc_GHSY_2355_MONOMER or MetaCyc_GHSY_4734_MONOMER.
- diphosphate(3-) + AMP + a 3-methyl-branched 2,3,4-saturated fatty acyl-CoA ⇌ CoA + ATP + a 3-methyl-branched 2,3,4-saturated fatty acid in the intracellular. MNXR64141_i (EC 6.2.1.-), encoded by MetaCyc_GHSY_609_MONOMER or MetaCyc_GHSY_2355_MONOMER or MetaCyc_GHSY_4734_MONOMER.
- diphosphate(3-) + AMP + acyl-CoA ⇌ CoA + ATP + oleate in the intracellular. MNXR22988_i (EC 6.2.1.3), encoded by MetaCyc_GHSY_609_MONOMER or MetaCyc_GHSY_2355_MONOMER or MetaCyc_GHSY_4734_MONOMER.
- H2O + a dietary all-trans-retinyl ester ⇌ oleate + all-trans-retinol in the intracellular. MNXR62631_i (EC 3.1.1.3), encoded by MetaCyc_GHSY_3761_MONOMER.
- H2O + an all-trans-retinyl ester ⇌ oleate + all-trans-retinol in the intracellular. MNXR22237_i (EC 3.1.1.1), encoded by MetaCyc_GHSY_2300_MONOMER or MetaCyc_GHSY_2970_MONOMER or MetaCyc_GHSY_5044_MONOMER.
- diphosphate(3-) + AMP + oleoyl-CoA(4-) ⇌ CoA + ATP + oleate in the intracellular. MNXR2010_i (EC 6.2.1.3), encoded by MetaCyc_GHSY_609_MONOMER or MetaCyc_GHSY_2355_MONOMER or MetaCyc_GHSY_4734_MONOMER.
- diphosphate(3-) + AMP + 3-[(3aS,4S,7aS)-7a-methyl-1,5-dioxo-octahydro-1H-inden-4-yl]propanoyl-CoA ⇌ CoA + ATP + 9,17-dioxo-1,2,3,4,10,19-hexanorandrostan-5-oate in the intracellular. MNXR22341_i (EC 6.2.1.3), encoded by MetaCyc_GHSY_609_MONOMER or MetaCyc_GHSY_2355_MONOMER or MetaCyc_GHSY_4734_MONOMER.
- diphosphate(3-) + AMP + α-linolenoyl-CoA ⇌ CoA + ATP + alpha-linolenate in the intracellular. MNXR55347_i (EC 6.2.1.3), encoded by MetaCyc_GHSY_609_MONOMER or MetaCyc_GHSY_2355_MONOMER or MetaCyc_GHSY_4734_MONOMER.
- diphosphate(3-) + AMP + eicosapentaenoyl-CoA ⇌ CoA + all-cis-5,8,11,14,17-icosapentaenoate + ATP in the intracellular. MNXR62726_i (EC 6.2.1.3), encoded by MetaCyc_GHSY_609_MONOMER or MetaCyc_GHSY_2355_MONOMER or MetaCyc_GHSY_4734_MONOMER.
- caprate + CoA + ATP ⇌ diphosphate(3-) + AMP + decanoyl-CoA in the intracellular. MNXR1994_i (EC 6.2.1.3), no gene assigned.
- diphosphate(3-) + AMP + octanoyl-CoA(4-) ⇌ CoA + ATP + octanoate in the intracellular. MNXR2041_i (EC 6.2.1.2, 6.2.1.3), no gene assigned.
- phytenate: C20H37O2 + ATP + CoA ⇌ phytenoyl-CoA: C41H68N7O17P3S + AMP + diphosphate(3-) in the intracellular. RXN66-480, encoded by MetaCyc_GHSY_609_MONOMER or MetaCyc_GHSY_2355_MONOMER or MetaCyc_GHSY_4734_MONOMER.
- pristanate + CoA + ATP ⇌ pristanoyl-CoA + diphosphate(3-) + AMP in the intracellular. RXN66-484, no gene assigned.
- diphosphate(3-) + (Z)-15-tetracosenoyl-CoA + AMP ⇌ CoA + ATP + nervonate in the intracellular. MNXR55353_i (EC 6.2.1.3), encoded by MetaCyc_GHSY_609_MONOMER or MetaCyc_GHSY_2355_MONOMER or MetaCyc_GHSY_4734_MONOMER.
- ATP + a glutamine synthase ⇌ diphosphate(3-) + adenylyl-glutamine synthase in the intracellular. MNXR20434_i (EC 2.7.7.42), encoded by MetaCyc_GHSY_552_MONOMER.
- a polycistronic tRNA precursor ⇌ a polycistronic tRNA precursor + a tRNA precursor with a 5' extension and a long 3' trailer in the intracellular. MNXR24306_i (EC 3.1.26.12), encoded by MetaCyc_GHSY_1340_MONOMER.
- H(+) + HSO(3)(-) ⇌ HSO(3)(-) in the intracellular. MNXR23192_i, no gene assigned.
- H2O + thiamine(1+) monophosphate(2-) ⇌ thiamine(1+) + phosphate in the intracellular. MNXR5047_i (EC 3.1.3.2), encoded by MetaCyc_GHSY_371_MONOMER.
- H(+) + urea + L-canaline ⇌ L-canavanine + H2O in the intracellular. MNXR22554_i (EC 3.5.3.1), encoded by MetaCyc_GHSY_191_MONOMER or MetaCyc_GHSY_3899_MONOMER.
- a 5,10-methylene-tetrahydrofolate + ATP + L-glutamate ⇌ a 5,10-methylene-tetrahydrofolate + ADP + phosphate in the intracellular. MNXR37935_i (EC 6.3.2.17), encoded by MetaCyc_GHSY_4676_MONOMER.
- ATP + an N10-formyl-tetrahydrofolate + L-glutamate ⇌ ADP + an N10-formyl-tetrahydrofolate + phosphate in the intracellular. MNXR37110_i (EC 6.3.2.17), encoded by MetaCyc_GHSY_4676_MONOMER.
- 5,10-methenyl-tetrahydropteroyl-[γ-Glu](n) + H2O ⇌ an N10-formyl-tetrahydrofolate in the intracellular. MNXR22733_i (EC 3.5.4.9), encoded by MetaCyc_GHSY_2103_MONOMER.
- a tetrahydrofolate-glutamate + ATP + L-glutamate ⇌ a tetrahydrofolate-glutamate + ADP + phosphate in the intracellular. MNXR37108_i (EC 6.3.2.17), encoded by MetaCyc_GHSY_4676_MONOMER.
- L-glutamate + N-acetylglutaminylglutamine amide ⇌ L-glutamine zwitterion + N-acetylglutaminylglutamine in the intracellular. MNXR63001_i, encoded by MetaCyc_GHSY_16_MONOMER.
- undecaprenyldiphosphonato-N-acetyl-(N-acetylglucosaminyl)muramoyl-L-alanyl-gamma-D-glutamyl-L-lysyl-D-alanyl-D-alanine + peptidoglycan ⇌ peptidoglycan + Undecaprenyl diphosphate in the intracellular. MNXR61525_i (EC 2.4.1.129), encoded by MetaCyc_GHSY_2971_MONOMER.
- H2O + peptidoglycan ⇌ N-acetyl-D-glucosamine + a peptidoglycan with cleaved N-acetyl-glucosamine in the intracellular. MNXR61699_i (EC 3.2.1.17), encoded by MetaCyc_GHSY_2321_MONOMER or MetaCyc_GHSY_2427_MONOMER.
- a prenyl-P-P-GlcNAc-ManNAc-P-Gro-(P-Gro)m-(Glc)n + peptidoglycan ⇌ a peptidoglycan-P-GlcNAc-ManNAc-P-Gro-(P-Gro)m(Glc)n + ditrans,octacis-undecaprenyl phosphate in the intracellular. MNXR64195_i (EC 2.7.8.-), no gene assigned.
- H(+) + a peptidoglycan dimer (meso-diaminopimelate containing) + Undecaprenyl diphosphate ⇌ 2 N-acetylmuramoyl-L-alanyl-D-glutamyl-meso-2,6-diaminopimelyl-D-alanyl-D-alanine-diphosphoundecaprenyl-N-acetylglucosamine in the intracellular. MNXR63920_i (EC 2.4.1.129), encoded by MetaCyc_GHSY_4280_MONOMER.